YL44 (AGStecher/OMM12-Resource): L-arginine degradation X (arginine monooxygenase pathway)
Organism: Akkermansia muciniphila
10 reactions and 2 genes.

- H2O + Acetamide => NH3 + Acetate in the cytosol. Acetamide amidohydrolase (EC 3.5.1.4), encoded by QQR33878_1.
- O2 + L-Arginine => H2O + CO2 + 4-Guanidinobutanamide in the cytosol. L-Arginine:oxygen 2-oxidoreductase (decarboxylating) (EC 1.13.12.1), encoded by QQR33730_1.
- H2O + 4-Guanidinobutanamide => NH3 + 4-Guanidinobutanoate in the cytosol. 4-Guanidinobutanamide amidohydrolase (EC 3.5.1.4), encoded by QQR33878_1.
- H2O + 4-Guanidinobutanoate => GABA + Urea in the cytosol. 4-Guanidinobutanoate amidinohydrolase (EC 3.5.3.7), no gene assigned.
- H2O + H+ + 2-Phenylacetamide => NH3 + PACT in the cytosol. 2-phenylacetamide amidohydrolase (EC 3.5.1.4), encoded by QQR33878_1.
- H2O + Indole-3-acetamide => NH3 + Indoleacetate in the cytosol. Indole-3-acetamide amidohydrolase (EC 3.5.1.4), encoded by QQR33878_1.
- H2O + Acrylamide => NH3 + Acrylate in the cytosol. AMID5 (EC 3.5.1.4), encoded by QQR33878_1.
- H2O + Benzamide => NH3 + Benzoate in the cytosol. Acylamide aminohydrolase (EC 3.5.1.4), encoded by QQR33878_1.
- H2O + Monocarboxylic acid amide => NH3 + Carboxylic acid in the cytosol. Monocarboxylic acid amide amidohydrolase (EC 3.5.1.4), encoded by QQR33878_1.
- H2O + Nicotinamide => NH3 + Niacin in the cytosol. Nicotinamidase (EC 3.5.1.4), encoded by QQR33878_1.

Genes: QQR33878_1, QQR33730_1